Amino sugar and nucleotide sugar metabolism - Bifidobacterium catenulatum DSM 16992 = JCM 1194 = LMG 11043
KEGG pathway bcat00520
Organism: Bifidobacterium catenulatum DSM 16992 = JCM 1194 = LMG 11043 (Prokaryotes > Bacteria > Actinomycetota > Bifidobacterium)
The steps and any description are KEGG's general ones. This genome's genes are matched to them by orthology.
Class: Metabolism > Carbohydrate metabolism

## UDP-MurNAc biosynthesis, Fru-6P => UDP-MurNAc (module M00995, complete in this genome)
1) D-Fructose 6-phosphate => D-Glucosamine 6-phosphate. L-Glutamine + D-Fructose 6-phosphate <=> L-Glutamate + D-Glucosamine 6-phosphate (R00768, EC 2.6.1.16). Catalysed by glutamine---fructose-6-phosphate transaminase (isomerizing): BBCT_0455.
2) D-Glucosamine 6-phosphate <=> alpha-D-Glucosamine 1-phosphate. alpha-D-Glucosamine 1-phosphate <=> D-Glucosamine 6-phosphate (R02060, EC 5.4.2.10). Catalysed by phosphoglucosamine mutase: BBCT_1338.
3) alpha-D-Glucosamine 1-phosphate => N-Acetyl-alpha-D-glucosamine 1-phosphate. Acetyl-CoA + alpha-D-Glucosamine 1-phosphate <=> CoA + N-Acetyl-alpha-D-glucosamine 1-phosphate (R05332, EC 2.3.1.157). Catalysed by bifunctional UDP-N-acetylglucosamine pyrophosphorylase / glucosamine-1-phosphate N-acetyltransferase: BBCT_0889.
4) N-Acetyl-alpha-D-glucosamine 1-phosphate => UDP-N-acetyl-alpha-D-glucosamine. UTP + N-Acetyl-alpha-D-glucosamine 1-phosphate <=> Diphosphate + UDP-N-acetyl-alpha-D-glucosamine (R00416, EC 2.7.7.23). Catalysed by bifunctional UDP-N-acetylglucosamine pyrophosphorylase / glucosamine-1-phosphate N-acetyltransferase: BBCT_0889.
5) UDP-N-acetyl-alpha-D-glucosamine => UDP-N-acetyl-3-(1-carboxyvinyl)-D-glucosamine. Phosphoenolpyruvate + UDP-N-acetyl-alpha-D-glucosamine <=> UDP-N-acetyl-3-(1-carboxyvinyl)-D-glucosamine + Orthophosphate (R00660, EC 2.5.1.7). Catalysed by UDP-N-acetylglucosamine 1-carboxyvinyltransferase: BBCT_0165.
6) UDP-N-acetyl-3-(1-carboxyvinyl)-D-glucosamine => UDP-N-acetylmuramate. UDP-N-acetylmuramate + NAD+ <=> UDP-N-acetyl-3-(1-carboxyvinyl)-D-glucosamine + NADH + H+ (R03191, EC 1.3.1.98). Catalysed by UDP-N-acetylmuramate dehydrogenase: BBCT_0278. Alternatively: UDP-N-acetylmuramate + NADP+ <=> UDP-N-acetyl-3-(1-carboxyvinyl)-D-glucosamine + NADPH + H+ (R03192, EC 1.3.1.98). Catalysed by UDP-N-acetylmuramate dehydrogenase: BBCT_0278.

## UDP-Glc biosynthesis, Glc => UDP-Glc (module M00549, complete in this genome)
1) alpha-D-Glucose => alpha-D-Glucose 6-phosphate. Polyphosphate + alpha-D-Glucose <=> Polyphosphate + alpha-D-Glucose 6-phosphate (R02189, EC 2.7.1.63). Catalysed by polyphosphate glucokinase: BBCT_1068.
2) alpha-D-Glucose 6-phosphate <=> D-Glucose 1-phosphate. D-Glucose 1-phosphate <=> alpha-D-Glucose 6-phosphate (R00959, EC 5.4.2.2). Catalysed by phosphoglucomutase: BBCT_0349.
3) D-Glucose 1-phosphate <=> UDP-glucose. UTP + D-Glucose 1-phosphate <=> Diphosphate + UDP-glucose (R00289, EC 2.7.7.9). Catalysed by UTP--glucose-1-phosphate uridylyltransferase: BBCT_0958.

## UDP-Gal biosynthesis, Gal => UDP-Gal (module M00554, complete in this genome)
1) alpha-D-Galactose => alpha-D-Galactose 1-phosphate. ATP + alpha-D-Galactose <=> ADP + alpha-D-Galactose 1-phosphate (R01092, EC 2.7.1.6). Catalysed by galactokinase: BBCT_1361.
2) alpha-D-Galactose 1-phosphate <=> UDP-alpha-D-galactose. UDP-glucose + alpha-D-Galactose 1-phosphate <=> D-Glucose 1-phosphate + UDP-alpha-D-galactose (R00955, EC 2.7.7.12). Catalysed by UDPglucose--hexose-1-phosphate uridylyltransferase: BBCT_1362.

## UDP-Galf biosynthesis, UDP-Glc => UDP-Galf (module M01004, complete in this genome)
1) UDP-glucose <=> UDP-alpha-D-galactose (R00291, EC 5.1.3.2). Catalysed by UDP-glucose 4-epimerase: BBCT_0380.
2) UDP-alpha-D-galactose <=> UDP-alpha-D-galactofuranose (R00505, EC 5.4.99.9). Catalysed by UDP-galactopyranose mutase: BBCT_0142, BBCT_1543.

## Further reactions
  N-Acetyl-D-glucosamine 6-phosphate => D-Glucosamine 6-phosphate. N-Acetyl-D-glucosamine 6-phosphate + H2O <=> D-Glucosamine 6-phosphate + Acetate (R02059, EC 3.5.1.25). Catalysed by N-acetylglucosamine-6-phosphate deacetylase: BBCT_1574.
  Chitobiose => N-Acetyl-D-glucosamine. Chitobiose + H2O <=> 2 N-Acetyl-D-glucosamine (R00022, EC 3.2.1.52). Catalysed by beta-N-acetylhexosaminidase: BBCT_0665.
  alpha-D-Glucose 6-phosphate <=> beta-D-Fructose 6-phosphate (R02740, EC 5.3.1.9). Catalysed by glucose-6-phosphate isomerase: BBCT_0215.
  alpha-D-Glucose 6-phosphate <=> D-Fructose 6-phosphate (R13199, EC 5.3.1.9). Catalysed by glucose-6-phosphate isomerase: BBCT_0215.
  D-Glucose 1-phosphate <=> ADP-glucose. ATP + D-Glucose 1-phosphate <=> Diphosphate + ADP-glucose (R00948, EC 2.7.7.27). Catalysed by glucose-1-phosphate adenylyltransferase: BBCT_0763.
  1,4-beta-D-Xylan => D-Xylose. D-Xylose + 1,4-beta-D-Xylan <=> 1,4-beta-D-Xylan + H2O (R01433, EC 3.2.1.37). Catalysed by xylan 1,4-beta-xylosidase: BBCT_0287, BBCT_0410, BBCT_1302, BBCT_0404.
  UDP-L-arabinose <=> UDP-L-arabinofuranose (R09009, EC 5.4.99.9). Catalysed by UDP-galactopyranose mutase: BBCT_0142, BBCT_1543.
  Arabinan => L-Arabinose. Arabinan + H2O <=> Arabinan + L-Arabinose (R01762, EC 3.2.1.55). Catalysed by alpha-L-arabinofuranosidase: BBCT_0462, BBCT_1304.
  D-Fructose => D-Fructose 6-phosphate. ATP + D-Fructose <=> ADP + D-Fructose 6-phosphate (R00760, EC 2.7.1.4). Catalysed by fructokinase: BBCT_1203.

## Compounds on the reference map, across all species
UDP-glucose; D-Glucose; UDP-N-acetyl-alpha-D-glucosamine; UDP-alpha-D-galactose; D-Fructose 6-phosphate; D-Fructose; GDP-mannose; D-Glucose 1-phosphate; CMP-N-acetylneuraminate; N-Acetyl-D-glucosamine; D-Mannose; UDP-glucuronate; D-Xylose; UDP-D-xylose; D-Glucuronate; UDP-N-acetyl-D-galactosamine; D-Arabinose; L-Arabinose; alpha-D-Glucose; N-Acetylneuraminate; D-Mannose 6-phosphate; GDP-L-fucose; D-Glucosamine; D-Galacturonate; D-Glucosamine 6-phosphate; N-Acetyl-D-glucosamine 6-phosphate; GDP-glucose; alpha-D-Galactose 1-phosphate; Chitin; ADP-glucose; CDP-glucose; UDP-D-galacturonate; D-Mannose 1-phosphate; N-Acetyl-D-mannosamine; alpha-D-Glucose 6-phosphate; Pectin; Chitosan; UDP-L-arabinose; GDP-D-mannuronate; alpha-D-Galactose; Ferricytochrome b5; Ferrocytochrome b5; L-Fucose; UDP-N-acetylmuramate; N-Acetyl-D-galactosamine; UDP-N-acetyl-D-mannosamine; CDP-4-dehydro-6-deoxy-D-glucose; GDP-4-dehydro-6-deoxy-D-mannose; UDP-apiose; Chitobiose; CDP-abequose; UDP-L-rhamnose; GDP-L-galactose; 1,4-beta-D-Xylan; Arabinan; N-Acetylmuramate; GDP-6-deoxy-D-talose; L-Fucose 1-phosphate; GDP-6-deoxy-D-mannose; N-Glycoloyl-neuraminate; CDP-3,6-dideoxy-D-glucose; CDP-3,6-dideoxy-D-mannose; CMP-N-glycoloylneuraminate; UDP-alpha-D-galactofuranose; beta-L-Arabinose 1-phosphate; 1-Phospho-alpha-D-galacturonate; UDP-4-dehydro-6-deoxy-D-glucose; N-Acetyl-D-mannosamine 6-phosphate; CDP-4-dehydro-3,6-dideoxy-D-glucose; N-Acetyl-alpha-D-glucosamine 1-phosphate; UDP-N-acetyl-2-amino-2-deoxy-D-glucuronate; UDP-2-acetamido-4-dehydro-2,6-dideoxyglucose; UDP-2-acetamido-4-amino-2,4,6-trideoxy-alpha-D-glucose; UDP-N-acetyl-3-(1-carboxyvinyl)-D-glucosamine; D-Glucuronate 1-phosphate; D-Glucosaminide; alpha-D-Glucosamine 1-phosphate; UDP-N-acetyl-D-mannosaminouronate; N-Acetylneuraminate 9-phosphate; D-Galactosamine 6-phosphate; UDP-6-sulfoquinovose; UDP-N-acetyl-D-galactosaminuronic acid; GDP-L-gulose; UDP-L-Ara4N; UDP-L-Ara4FN; UDP-L-Ara4O; Undecaprenyl phosphate alpha-L-Ara4FN; Undecaprenyl phosphate alpha-L-Ara4N; alpha-D-Arabinopyranose 1-phosphate; N-Acetylmuramic acid 6-phosphate; GDP-D-arabinopyranose; CDP-4-dehydro-3,6-dideoxy-D-glucose epimer; CDP-ascarylose; UDP-4-keto-rhamnose; N-Acetyl-alpha-D-galactosamine 1-phosphate; UDP-L-arabinofuranose; UDP-2,3-diacetamido-2,3-dideoxy-alpha-D-glucuronate; UDP-2,3-diacetamido-2,3-dideoxy-alpha-D-mannuronate; 1,6-Anhydro-N-acetyl-beta-muramate; UDP-2-acetamido-2,6-dideoxy-beta-L-arabino-hexos-4-ulose; UDP-4-amino-4,6-dideoxy-N-acetyl-beta-L-altrosamine; UDP-2,4-bis(acetamido)-2,4,6-trideoxy-beta-L-altropyranose; 2,4-Bis(acetamido)-2,4,6-trideoxy-beta-L-altropyranose; Pseudaminic acid; CMP-pseudaminic acid; UDP-N,N'-diacetylbacillosamine; UDP-2-acetamido-3-amino-2,3-dideoxy-alpha-D-glucuronate; UDP-2-acetamido-2-deoxy-alpha-D-ribo-hex-3-uluronate; N,N'-Diacetyllegionaminate; CMP-N,N'-diacetyllegionaminate; 2,4-Diacetamido-2,4,6-trideoxy-D-mannopyranose; GDP-4-amino-4,6-dideoxy-alpha-D-mannose; GDP-4-acetamido-4,6-dideoxy-alpha-D-mannose; 3-Deoxy-D-glycero-D-galacto-non-2-ulopyranosonate; N-Acetylmuramic acid alpha-1-phosphate; 3-Deoxy-D-glycero-D-galacto-non-2-ulopyranosonate 9-phosphate; CMP-3-deoxy-D-glycero-D-galacto-non-2-ulopyranosonate; alpha-D-Galactosamine 1-phosphate

## Modules complete in this genome
  UDP-Glc biosynthesis, Glc => UDP-Glc (M00549)
  UDP-Gal biosynthesis, Gal => UDP-Gal (M00554)
  UDP-GlcNAc biosynthesis, prokaryotes, Fru-6P => UDP-GlcNAc (M00909)
  UDP-MurNAc biosynthesis, Fru-6P => UDP-MurNAc (M00995)
  UDP-Galf biosynthesis, UDP-Glc => UDP-Galf (M01004)

## Related pathways
  Glycolysis / Gluconeogenesis; Pentose and glucuronate interconversions; Fructose and mannose metabolism; Galactose metabolism; Starch and sucrose metabolism; Peptidoglycan biosynthesis
